AGORA2 Lactobacillus jensenii JV V16: Vitamin B6 metabolism
Organism: Lactobacillus jensenii JV V16
4 reactions and 2 genes.
Reactions are grouped by the subsystem they have in other AGORA2 strains.

1. Erythrose 4-phosphate dehydrogenase (E4PD), EC 1.2.1.72
   D-Erythrose 4-phosphate + H2O + NAD+ ⇌ 4-Phospho-D-erythronate + 2 H+ + NADH  (cytoplasm)
   Genes: 525329.3.483.peg

2. pyridoxine 5-phosphate oxidase (anaerboic (PDX5PO2), EC 1.4.3.5
   NAD+ + Pyridoxine 5-phosphate → H+ + NADH + Pyridoxal 5-phosphate  (cytoplasm)

3. Pyridoxine biosynthesis glutamine amidotransferase (PLPS), EC 2.4.2.-
   Glyceraldehyde 3-phosphate + L-glutamine + D-ribulose 5-phosphate(2-) → L-glutamate + 3 H2O + H+ + phosphate + Pyridoxal 5-phosphate  (cytoplasm)

4. Pyridoxamine 5-Phosphate Oxidase (PYAM5POr), EC 1.4.3.5
   H2O + O2 + Pyridoxamine 5-phosphate → Hydrogen peroxide + Ammonium + Pyridoxal 5-phosphate  (cytoplasm)
   Genes: WP_006586680.1